Biosynthesis of nucleotide sugars - Comamonas odontotermitis
KEGG pathway codo01250
Organism: Comamonas odontotermitis (Prokaryotes > Bacteria > Betaproteobacteria > Comamonas)
The steps and any description are KEGG's general ones. This genome's genes are matched to them by orthology.
Class: Pathway map

## UDP-MurNAc biosynthesis, Fru-6P => UDP-MurNAc (module M00995, complete in this genome)
(1) D-Fructose 6-phosphate => D-Glucosamine 6-phosphate. L-Glutamine + D-Fructose 6-phosphate <=> L-Glutamate + D-Glucosamine 6-phosphate (R00768, EC 2.6.1.16). Catalysed by glutamine---fructose-6-phosphate transaminase (isomerizing): glmS (LAD35_18195).
(2) D-Glucosamine 6-phosphate => alpha-D-Glucosamine 1-phosphate. alpha-D-Glucosamine 1-phosphate <=> D-Glucosamine 6-phosphate (R02060, EC 5.4.2.10). Catalysed by phosphoglucosamine mutase: glmM (LAD35_14025).
(3) alpha-D-Glucosamine 1-phosphate => N-Acetyl-alpha-D-glucosamine 1-phosphate. Acetyl-CoA + alpha-D-Glucosamine 1-phosphate <=> CoA + N-Acetyl-alpha-D-glucosamine 1-phosphate (R05332, EC 2.3.1.157). Catalysed by bifunctional UDP-N-acetylglucosamine pyrophosphorylase / glucosamine-1-phosphate N-acetyltransferase: glmU (LAD35_18210); glucosamine-1-phosphate N-acetyltransferase: LAD35_19150.
(4) N-Acetyl-alpha-D-glucosamine 1-phosphate => UDP-N-acetyl-alpha-D-glucosamine. UTP + N-Acetyl-alpha-D-glucosamine 1-phosphate <=> Diphosphate + UDP-N-acetyl-alpha-D-glucosamine (R00416, EC 2.7.7.23). Catalysed by bifunctional UDP-N-acetylglucosamine pyrophosphorylase / glucosamine-1-phosphate N-acetyltransferase: glmU.
(5) UDP-N-acetyl-alpha-D-glucosamine => UDP-N-acetyl-3-(1-carboxyvinyl)-D-glucosamine. Phosphoenolpyruvate + UDP-N-acetyl-alpha-D-glucosamine <=> UDP-N-acetyl-3-(1-carboxyvinyl)-D-glucosamine + Orthophosphate (R00660, EC 2.5.1.7). Catalysed by UDP-N-acetylglucosamine 1-carboxyvinyltransferase: LAD35_15375.
(6) UDP-N-acetyl-3-(1-carboxyvinyl)-D-glucosamine => UDP-N-acetylmuramate. UDP-N-acetylmuramate + NAD+ <=> UDP-N-acetyl-3-(1-carboxyvinyl)-D-glucosamine + NADH + H+ (R03191, EC 1.3.1.98). Catalysed by UDP-N-acetylmuramate dehydrogenase: murB (LAD35_08320). Alternatively: UDP-N-acetylmuramate + NADP+ <=> UDP-N-acetyl-3-(1-carboxyvinyl)-D-glucosamine + NADPH + H+ (R03192, EC 1.3.1.98). Catalysed by UDP-N-acetylmuramate dehydrogenase: murB.

## CMP-KDO biosynthesis, ribulose-5P => CMP-KDO (module M00063, complete in this genome)
(1) D-Ribulose 5-phosphate => D-Arabinose 5-phosphate. D-Arabinose 5-phosphate <=> D-Ribulose 5-phosphate (R01530, EC 5.3.1.13). Catalysed by arabinose-5-phosphate isomerase: LAD35_20215.
(2) D-Arabinose 5-phosphate => 3-Deoxy-D-manno-octulosonate 8-phosphate. 3-Deoxy-D-manno-octulosonate 8-phosphate + Orthophosphate <=> Phosphoenolpyruvate + D-Arabinose 5-phosphate + H2O (R03254, EC 2.5.1.55). Catalysed by 2-dehydro-3-deoxyphosphooctonate aldolase (KDO 8-P synthase): kdsA (LAD35_08675).
(3) 3-Deoxy-D-manno-octulosonate 8-phosphate => 3-Deoxy-D-manno-octulosonate. 3-Deoxy-D-manno-octulosonate 8-phosphate + H2O <=> 3-Deoxy-D-manno-octulosonate + Orthophosphate (R03350, EC 3.1.3.45). Catalysed by 3-deoxy-D-manno-octulosonate 8-phosphate phosphatase (KDO 8-P phosphatase): LAD35_20210.
(4) 3-Deoxy-D-manno-octulosonate => CMP-3-deoxy-D-manno-octulosonate. CTP + 3-Deoxy-D-manno-octulosonate <=> Diphosphate + CMP-3-deoxy-D-manno-octulosonate (R03351, EC 2.7.7.38). Catalysed by 3-deoxy-manno-octulosonate cytidylyltransferase (CMP-KDO synthetase): kdsB (LAD35_13480).

## dTDP-L-Rha biosynthesis, Glc-1P => dTDP-L-Rha (module M00793, complete in this genome)
(1) D-Glucose 1-phosphate => dTDP-glucose. dTTP + D-Glucose 1-phosphate <=> Diphosphate + dTDP-glucose (R02328, EC 2.7.7.24). Catalysed by glucose-1-phosphate thymidylyltransferase: rfbA (LAD35_21685).
(2) dTDP-glucose => dTDP-4-oxo-6-deoxy-D-glucose. dTDP-glucose <=> dTDP-4-oxo-6-deoxy-D-glucose + H2O (R06513, EC 4.2.1.46). Catalysed by dTDP-glucose 4,6-dehydratase: rfbB (LAD35_21675).
(3) dTDP-4-oxo-6-deoxy-D-glucose <=> dTDP-4-dehydro-beta-L-rhamnose (R06514, EC 5.1.3.13). Catalysed by dTDP-4-dehydrorhamnose 3,5-epimerase: rfbC (LAD35_21690).
(4) dTDP-4-dehydro-beta-L-rhamnose => dTDP-L-rhamnose. dTDP-L-rhamnose + NADP+ <=> dTDP-4-dehydro-beta-L-rhamnose + NADPH + H+ (R02777, EC 1.1.1.133). Catalysed by dTDP-4-dehydrorhamnose reductase: LAD35_20050, rfbD (LAD35_21680).

## UDP-MurNAc biosynthesis, anhMurNAc => UDP-MurNAc (module M00996, complete in this genome)
(1) 1,6-Anhydro-N-acetyl-beta-muramate => N-Acetylmuramic acid 6-phosphate. ATP + 1,6-Anhydro-N-acetyl-beta-muramate + H2O <=> ADP + N-Acetylmuramic acid 6-phosphate (R12755, EC 2.7.1.170). Catalysed by anhydro-N-acetylmuramic acid kinase: LAD35_18255.
(2) N-Acetylmuramic acid 6-phosphate => N-Acetylmuramate. N-Acetylmuramic acid 6-phosphate + H2O <=> N-Acetylmuramate + Orthophosphate (R11785, EC 3.1.3.105). Catalysed by N-acetyl-D-muramate 6-phosphate phosphatase: LAD35_13690.
(3) N-Acetylmuramate => N-Acetylmuramic acid alpha-1-phosphate. N-Acetylmuramate + ATP <=> N-Acetylmuramic acid alpha-1-phosphate + ADP (R11024, EC 2.7.1.221). Catalysed by N-acetylmuramate 1-kinase: LAD35_00310.
(4) N-Acetylmuramic acid alpha-1-phosphate => UDP-N-acetylmuramate. N-Acetylmuramic acid alpha-1-phosphate + UTP <=> UDP-N-acetylmuramate + Diphosphate (R11025, EC 2.7.7.99). Catalysed by N-acetyl-alpha-D-muramate 1-phosphate uridylyltransferase: LAD35_11650.

## GDP-Man biosynthesis, Fru-6P => GDP-Man (module M01000, complete in this genome)
(1) D-Fructose 6-phosphate <=> D-Mannose 6-phosphate. D-Mannose 6-phosphate <=> D-Fructose 6-phosphate (R00772, EC 5.3.1.8). Catalysed by mannose-1-phosphate guanylyltransferase / mannose-6-phosphate isomerase: LAD35_20005.
(2) D-Mannose 6-phosphate <=> D-Mannose 1-phosphate (R01818, EC 5.4.2.8). Catalysed by phosphomannomutase: LAD35_09550.
(3) D-Mannose 1-phosphate => GDP-mannose. GTP + D-Mannose 1-phosphate <=> Diphosphate + GDP-mannose (R00885, EC 2.7.7.13). Catalysed by mannose-1-phosphate guanylyltransferase / mannose-6-phosphate isomerase: LAD35_20005.

## UDP-GlcA/GalA biosynthesis, UDP-Glc => UDP-GlcA => UDP-GalA (module M00999, complete in this genome)
(1) UDP-glucose => UDP-glucuronate. UDP-glucose + H2O + 2 NAD+ <=> UDP-glucuronate + 2 NADH + 2 H+ (R00286, EC 1.1.1.22). Catalysed by UDPglucose 6-dehydrogenase: LAD35_18420.
(2) UDP-glucuronate <=> UDP-D-galacturonate (R01385, EC 5.1.3.6). Catalysed by UDP-glucuronate 4-epimerase: LAD35_18415.

## CDP-Abe biosynthesis, Glc-1P => CDP-Abe (module M01030, partly present)
(1) D-Glucose 1-phosphate => CDP-glucose. CTP + D-Glucose 1-phosphate <=> Diphosphate + CDP-glucose (R00956, EC 2.7.7.33). Catalysed by glucose-1-phosphate cytidylyltransferase: rfbF (LAD35_20035).
(2) CDP-glucose => CDP-4-dehydro-6-deoxy-D-glucose. CDP-glucose <=> CDP-4-dehydro-6-deoxy-D-glucose + H2O (R02426, EC 4.2.1.45). Catalysed by CDP-glucose 4,6-dehydratase: rfbG (LAD35_20040).
(3) CDP-4-dehydro-6-deoxy-D-glucose => CDP-4-dehydro-3,6-dideoxy-D-glucose. CDP-4-dehydro-3,6-dideoxy-D-glucose + NAD+ + H2O <=> CDP-4-dehydro-6-deoxy-D-glucose + NADH + H+ (R03391, EC 1.17.1.1). Catalysed by CDP-4-dehydro-6-deoxyglucose reductase, E3: LAD35_01465, LAD35_05780. Alternatively: CDP-4-dehydro-3,6-dideoxy-D-glucose + NADP+ + H2O <=> CDP-4-dehydro-6-deoxy-D-glucose + NADPH + H+ (R03392, EC 1.17.1.1). Catalysed by CDP-4-dehydro-6-deoxyglucose reductase, E3: LAD35_01465, LAD35_05780.
(4) CDP-4-dehydro-3,6-dideoxy-D-glucose => CDP-abequose. Reaction R08711. No gene is listed for this step.

## GDP-DDmanHep biosynthesis, sedoheptulose-7P => GDP-DDmanHep (module M01028, partly present)
(1) Sedoheptulose 7-phosphate <=> D-glycero-alpha-D-manno-Heptose 7-phosphate (R09769, EC 5.3.1.28). Catalysed by D-sedoheptulose 7-phosphate isomerase: LAD35_02425.
(2) D-glycero-alpha-D-manno-Heptose 7-phosphate => D-glycero-alpha-D-manno-Heptose 1,7-bisphosphate. Reaction R09770. No gene is listed for this step.
(3) D-glycero-alpha-D-manno-Heptose 1,7-bisphosphate => D-glycero-alpha-D-manno-Heptose 1-phosphate. D-glycero-alpha-D-manno-Heptose 1,7-bisphosphate + H2O <=> D-glycero-alpha-D-manno-Heptose 1-phosphate + Orthophosphate (R09771, EC 3.1.3.83). Catalysed by D-glycero-D-manno-heptose 1,7-bisphosphate phosphatase: LAD35_18790.
(4) D-glycero-alpha-D-manno-Heptose 1-phosphate => GDP-D-glycero-alpha-D-manno-heptose. Reaction R09772. No gene is listed for this step.

## Further reactions
- Sedoheptulose 7-phosphate <=> D-glycero-beta-D-manno-Heptose 7-phosphate (R05645, EC 5.3.1.28). Catalysed by D-sedoheptulose 7-phosphate isomerase: LAD35_02425.
- D-glycero-beta-D-manno-Heptose 1,7-bisphosphate => D-glycero-beta-D-manno-Heptose 1-phosphate. D-glycero-beta-D-manno-Heptose 1,7-bisphosphate + H2O <=> D-glycero-beta-D-manno-Heptose 1-phosphate + Orthophosphate (R05647, EC 3.1.3.82). Catalysed by D-glycero-D-manno-heptose 1,7-bisphosphate phosphatase: LAD35_18790.
- D-Glucose 1-phosphate => UDP-glucose. UTP + D-Glucose 1-phosphate <=> Diphosphate + UDP-glucose (R00289, EC 2.7.7.9). Catalysed by UTP--glucose-1-phosphate uridylyltransferase: galU (LAD35_14845).
- UDP-N-acetyl-alpha-D-glucosamine <=> UDP-N-acetyl-D-mannosamine (R00420, EC 5.1.3.14). Catalysed by UDP-N-acetylglucosamine 2-epimerase (non-hydrolysing): wecB (LAD35_00985).
- UDP-glucose <=> UDP-alpha-D-galactose (R00291, EC 5.1.3.2). Catalysed by UDP-glucose 4-epimerase: galE (LAD35_17295).
- alpha-D-Glucose 6-phosphate <=> D-Fructose 6-phosphate (R13199, EC 5.3.1.9). Catalysed by glucose-6-phosphate isomerase: pgi (LAD35_17790).
- N-Acetyl-D-glucosamine => N-Acetyl-alpha-D-glucosamine 1-phosphate. N-Acetyl-D-glucosamine + ATP <=> N-Acetyl-alpha-D-glucosamine 1-phosphate + ADP (R08968, EC 2.7.1.162, 2.7.1.-). Catalysed by N-acetylmuramate 1-kinase: LAD35_00310.
- D-Fructose => D-Fructose 6-phosphate. ATP + D-Fructose <=> ADP + D-Fructose 6-phosphate (R00760, EC 2.7.1.4). Catalysed by fructokinase: LAD35_17755.

## Modules complete in this genome
- CMP-KDO biosynthesis, ribulose-5P => CMP-KDO (M00063)
- dTDP-L-Rha biosynthesis, Glc-1P => dTDP-L-Rha (M00793)
- UDP-GlcNAc biosynthesis, prokaryotes, Fru-6P => UDP-GlcNAc (M00909)
- UDP-MurNAc biosynthesis, Fru-6P => UDP-MurNAc (M00995)
- UDP-GlcA/GalA biosynthesis, UDP-Glc => UDP-GlcA => UDP-GalA (M00999)
- UDP-MurNAc biosynthesis, anhMurNAc => UDP-MurNAc (M00996)
- GDP-Man biosynthesis, Fru-6P => GDP-Man (M01000)
